One subsystem of Path2Models BMID000000141590, a genome-scale metabolic model of Bacillus anthracis str. 'Ames Ancestor': 12 reactions and 9 genes.
The model assigns no subsystems; reactions are grouped by the KEGG pathway of their KEGG reaction, so a group may be only a fragment of its pathway. Arrows are two-way because the pipeline did not curate directions.

1. alpha-D-Glucose 1-phosphate 1,6-phosphomutase, EC 5.4.2.10, 5.4.2.2, 5.4.2.5, 5.4.2.6, 5.4.2.8
   alpha-D-glucose 6-phosphate(2-) ⇌ alpha-D-glucose 1-phosphate(2-)  (intracellular)
   Genes: GBAA_RS25145

2. UTP:alpha-D-glucose-1-phosphate uridylyltransferase, EC 2.7.7.9
   H(+) + diphosphate(3-) + UDP-D-glucose(2-) ⇌ H(+) + UTP (3-) + alpha-D-glucose 1-phosphate(2-)  (intracellular)
   Genes: galU or galU

3. UTP:D-Tagatose 6-phosphate 1-phosphotransferase, EC 2.7.1.11
   2 H(+) + D-tagatose 1,6-bisphosphate + UDP ⇌ UTP (3-) + D-tagatofuranose 6-phosphate(2-)  (intracellular)
   Genes: pfkA

4. ATP:D-tagatose-6-phosphate 1-phosphotransferase, EC 2.7.1.11, 2.7.1.144, 2.7.1.145, 2.7.1.56
   H(+) + D-tagatose 1,6-bisphosphate + ADP ⇌ ATP + D-tagatofuranose 6-phosphate(2-)  (intracellular)
   Genes: pfkA

5. CTP:D-Tagatose 6-phosphate 1-phosphotransferase, EC 2.7.1.11
   2 H(+) + D-tagatose 1,6-bisphosphate + CDP ⇌ CTP(3-) + D-tagatofuranose 6-phosphate(2-)  (intracellular)
   Genes: pfkA

6. ITP:D-Tagatose 6-phosphate 1-phosphotransferase, EC 2.7.1.11
   2 H(+) + D-tagatose 1,6-bisphosphate + IDP ⇌ ITP(3-) + D-tagatofuranose 6-phosphate(2-)  (intracellular)
   Genes: pfkA

7. ATP:alpha-D-glucose 6-phosphotransferase, EC 2.7.1.1, 2.7.1.2
   H(+) + alpha-D-glucose 6-phosphate(2-) + ADP ⇌ ATP + alpha-D-glucose  (intracellular)
   Genes: glcK

8. alpha-D-Glucose 6-phosphate phosphohydrolase, EC 3.1.3.9
   H2O + alpha-D-glucose 6-phosphate(2-) ⇌ phosphate + alpha-D-glucose  (intracellular)
   Genes: glcK

9. Stachyose fructohydrolase, EC 3.2.1.26
   stachyose + H2O ⇌ beta-D-fructofuranose + manninotriose  (intracellular)
   Genes: scrB

10. sucrose glucohydrolase, EC 3.2.1.10, 3.2.1.20, 3.2.1.26, 3.2.1.48
   sucrose + H2O ⇌ beta-D-fructofuranose + D-glucopyranose  (intracellular)
   Genes: GBAA_RS02080 or malL

11. Raffinose fructohydrolase, EC 3.2.1.26
   H2O + raffinose ⇌ melibiose + beta-D-fructofuranose  (intracellular)
   Genes: scrB

12. UDP-glucose 4-epimerase, EC 5.1.3.2
   UDP-D-glucose(2-) ⇌ UDP-alpha-D-galactose  (intracellular)
   Genes: GBAA_RS02740 or galE or galE

Genes: GBAA_RS25145, glcK, galU, pfkA, scrB, GBAA_RS02080, malL, GBAA_RS02740, galE

Subsystem: Galactose metabolism